Ligilactobacillus_salivarius_MAG_02__testmultiplegenomes.RAST.fbamodel (TheMEMOLab/SalmonMicrobialGenomeAtlas_SMGA): Fatty acid biosynthesis
Organism: Ligilactobacillus salivarius
37 reactions and 14 genes.
The model file names no subsystems; reactions are grouped by the subsystem or pathway that their identifiers have in BiGG, VMH, KEGG or MetaCyc, so a group may be only a fragment of its pathway.

reaction | equation | compartment | EC | gene rule | PMID
rxn05334_c0: (3R)-3-Hydroxybutanoyl-[acyl-carrier-protein] hydro-lyase | (R)-3-Hydroxyoctanoyl-[acyl-carrier protein] <=> H2O + (2E)-Octenoyl-[acp] | cytosol_0 | 2.3.1.85, 2.3.1.86, 4.2.1.58 | Ligilactobacillus_salivarius_MAG_02__testmultiplegenomes.RAST.CDS.962 or Ligilactobacillus_salivarius_MAG_02__testmultiplegenomes.RAST.CDS.970 | -
rxn05325_c0: Octanoyl acyl carrier protein malonyl CoA C acyltransferasedecarboxylating oxoacyl and enoyl reducing | NADH + H+ + (2E)-Octenoyl-[acp] => NAD + Octanoyl-ACP | cytosol_0 | 1.3.1.9, 2.3.1.86 | Ligilactobacillus_salivarius_MAG_02__testmultiplegenomes.RAST.CDS.958 or Ligilactobacillus_salivarius_MAG_02__testmultiplegenomes.RAST.CDS.1484 | -
rxn08438_c0: fatty-acyl-ACP hydrolase | H2O + Octanoyl-ACP => H+ + octanoate + ACP | cytosol_0 | 3.1.2.-, 3.1.2.14 | Ligilactobacillus_salivarius_MAG_02__testmultiplegenomes.RAST.CDS.1329 | -
rxn05458_c0: Acyl carrier protein acetyltransferase | CoA + H+ + hexadecanoyl-acp <=> Palmitoyl-CoA + ACP | cytosol_0 | - | Ligilactobacillus_salivarius_MAG_02__testmultiplegenomes.RAST.CDS.966 | -
rxn05465_c0: Malonyl CoA acyl carrier protein S malonyltransferase | H+ + Malonyl-CoA + ACP <=> CoA + Malonyl-acyl-carrierprotein- | cytosol_0 | 2.3.1.39, 2.3.1.85, 2.3.1.86 | (Ligilactobacillus_salivarius_MAG_02__testmultiplegenomes.RAST.CDS.967 or Ligilactobacillus_salivarius_MAG_02__testmultiplegenomes.RAST.CDS.228) or Ligilactobacillus_salivarius_MAG_02__testmultiplegenomes.RAST.CDS.966 | -
rxn05346_c0: butyryl acyl carrier protein malonyl acyl carrier protein C acyltransferase decarboxylating | Butyryl-ACP + Malonyl-acyl-carrierprotein- => CO2 + 3-Oxohexanoyl-[acp] + ACP | cytosol_0 | 2.3.1.179, 2.3.1.180, 2.3.1.41 | Ligilactobacillus_salivarius_MAG_02__testmultiplegenomes.RAST.CDS.964 | -
rxn05337_c0: (3R)-3-Hydroxyhexanoyl-[acyl-carrier-protein]:NADP+ oxidoreductase | NADP + D-3-Hydroxyhexanoyl-[acp] <=> NADPH + 3-Oxohexanoyl-[acp] | cytosol_0 | 1.1.1.100, 2.3.1.85, 2.3.1.86 | Ligilactobacillus_salivarius_MAG_02__testmultiplegenomes.RAST.CDS.965 | -
rxn05349_c0: acetyl-CoA:[acyl-carrier-protein] S-acetyltransferase | Acetyl-CoA + ACP <=> CoA + Acetyl-ACP | cytosol_0 | 2.3.1.179, 2.3.1.180, 2.3.1.38 | Ligilactobacillus_salivarius_MAG_02__testmultiplegenomes.RAST.CDS.228 or Ligilactobacillus_salivarius_MAG_02__testmultiplegenomes.RAST.CDS.967 | -
rxn05347_c0: Acyl acyl carrier protein malonyl acyl carrier protein C acyltransferase decarboxylating | Malonyl-acyl-carrierprotein- + Acetyl-ACP => CO2 + Acetoacetyl-ACP + ACP | cytosol_0 | 2.3.1.179, 2.3.1.180, 2.3.1.41 | Ligilactobacillus_salivarius_MAG_02__testmultiplegenomes.RAST.CDS.964 | -
rxn05339_c0: (3R)-3-Hydroxybutanoyl-[acyl-carrier protein]:NADP+ oxidoreductase | NADP + (R)-3-Hydroxybutanoyl-[acyl-carrier protein] <=> NADPH + Acetoacetyl-ACP | cytosol_0 | 1.1.1.100, 2.3.1.85, 2.3.1.86 | Ligilactobacillus_salivarius_MAG_02__testmultiplegenomes.RAST.CDS.965 | -
rxn05350_c0: hexanoyl acyl carrier protein malonyl acyl carrier protein C acyltransferase decarboxylating | H+ + Hexanoyl-ACP + Malonyl-acyl-carrierprotein- => CO2 + 3-oxooctanoyl-acp + ACP | cytosol_0 | 2.3.1.179, 2.3.1.180, 2.3.1.41 | Ligilactobacillus_salivarius_MAG_02__testmultiplegenomes.RAST.CDS.964 | -
rxn05341_c0: (3R)-3-Hydroxyoctanoyl-[acyl-carrier-protein]:NADP+ oxidoreductase | NADP + (R)-3-Hydroxyoctanoyl-[acyl-carrier protein] <=> NADPH + H+ + 3-oxooctanoyl-acp | cytosol_0 | 1.1.1.100, 2.3.1.85, 2.3.1.86 | Ligilactobacillus_salivarius_MAG_02__testmultiplegenomes.RAST.CDS.965 | -
rxn08766_c0: FabH | Acetyl-CoA + Malonyl-acyl-carrierprotein- => CoA + CO2 + Acetoacetyl-ACP | cytosol_0 | 2.3.1.180 | Ligilactobacillus_salivarius_MAG_02__testmultiplegenomes.RAST.CDS.1292 or Ligilactobacillus_salivarius_MAG_02__testmultiplegenomes.RAST.CDS.968 | -
rxn05348_c0: Decanoyl acyl carrier protein malonyl acyl carrier protein C acyltransferase decarboxylating | Decanoyl-ACP + Malonyl-acyl-carrierprotein- => CO2 + 3-oxododecanoyl-acp + ACP | cytosol_0 | 2.3.1.179, 2.3.1.180, 2.3.1.41 | Ligilactobacillus_salivarius_MAG_02__testmultiplegenomes.RAST.CDS.964 | -
rxn05340_c0: (3R)-3-Hydroxydodecanoyl-[acyl-carrier-protein]:NADP+ oxidoreductase | NADP + D-3-Hydroxydodecanoyl-[acp] <=> NADPH + 3-oxododecanoyl-acp | cytosol_0 | 1.1.1.100, 2.3.1.85, 2.3.1.86 | Ligilactobacillus_salivarius_MAG_02__testmultiplegenomes.RAST.CDS.965 | -
rxn05345_c0: dodecanoyl acyl carrier protein malonyl acyl carrier protein C acyltransferase decarboxylating | Dodecanoyl-ACP + Malonyl-acyl-carrierprotein- => CO2 + 3-oxotetradecanoyl-acp + ACP | cytosol_0 | 2.3.1.179, 2.3.1.180, 2.3.1.41 | Ligilactobacillus_salivarius_MAG_02__testmultiplegenomes.RAST.CDS.964 | -
rxn05342_c0: 3R 3 Hydroxytetradecanoyl acyl carrier protein NADP plus oxidoreductase | NADP + HMA <=> NADPH + 3-oxotetradecanoyl-acp | cytosol_0 | 1.1.1.100, 2.3.1.85, 2.3.1.86 | Ligilactobacillus_salivarius_MAG_02__testmultiplegenomes.RAST.CDS.965 | -
rxn05344_c0: Tetradecanoyl acyl carrier protein malonyl acyl carrier protein C acyltransferase decarboxylating | Myristoyl-ACP + Malonyl-acyl-carrierprotein- => CO2 + 3-oxohexadecanoyl-acp + ACP | cytosol_0 | 2.3.1.179, 2.3.1.180, 2.3.1.41 | Ligilactobacillus_salivarius_MAG_02__testmultiplegenomes.RAST.CDS.964 | -
rxn05336_c0: (3R)-3-Hydroxypalmitoyl-[acyl-carrier-protein]:NADP+ oxidoreductase | NADP + R-3-hydroxypalmitoyl-acyl-carrierprotein- <=> NADPH + 3-oxohexadecanoyl-acp | cytosol_0 | 1.1.1.100, 2.3.1.85, 2.3.1.86 | Ligilactobacillus_salivarius_MAG_02__testmultiplegenomes.RAST.CDS.965 | -
rxn05343_c0: Octanoyl acyl carrier protein malonyl acyl carrier protein C acyltransferase decarboxylating | Octanoyl-ACP + Malonyl-acyl-carrierprotein- => CO2 + 3-oxodecanoyl-acp + ACP | cytosol_0 | 2.3.1.179, 2.3.1.180, 2.3.1.41 | Ligilactobacillus_salivarius_MAG_02__testmultiplegenomes.RAST.CDS.964 | -
rxn05338_c0: (3R)-3-Hydroxydecanoyl-[acyl-carrier-protein]:NADP+ oxidoreductase | NADP + (R)-3-Hydroxydecanoyl-[acyl-carrier protein] <=> NADPH + H+ + 3-oxodecanoyl-acp | cytosol_0 | 1.1.1.100, 2.3.1.85, 2.3.1.86 | Ligilactobacillus_salivarius_MAG_02__testmultiplegenomes.RAST.CDS.965 | -
rxn05329_c0: (3R)-3-Hydroxybutanoyl-[acyl-carrier-protein] hydro-lyase | (R)-3-Hydroxybutanoyl-[acyl-carrier protein] <=> H2O + But-2-enoyl-[acyl-carrier protein] | cytosol_0 | 4.2.1.58 | Ligilactobacillus_salivarius_MAG_02__testmultiplegenomes.RAST.CDS.970 or Ligilactobacillus_salivarius_MAG_02__testmultiplegenomes.RAST.CDS.962 | -
rxn05322_c0: Butyryl acyl carrier protein malonyl CoA C acyltransferasedecarboxylating oxoacyl and enoyl reducing | NADH + 2 H+ + But-2-enoyl-[acyl-carrier protein] => NAD + Butyryl-ACP | cytosol_0 | 1.3.1.9, 2.3.1.86 | Ligilactobacillus_salivarius_MAG_02__testmultiplegenomes.RAST.CDS.958 or Ligilactobacillus_salivarius_MAG_02__testmultiplegenomes.RAST.CDS.1484 | -
rxn05330_c0: (3R)-3-Hydroxybutanoyl-[acyl-carrier-protein] hydro-lyase | D-3-Hydroxyhexanoyl-[acp] <=> H2O + (2E)-Hexenoyl-[acp] | cytosol_0 | 2.3.1.85, 2.3.1.86, 4.2.1.58 | Ligilactobacillus_salivarius_MAG_02__testmultiplegenomes.RAST.CDS.970 or Ligilactobacillus_salivarius_MAG_02__testmultiplegenomes.RAST.CDS.962 | -
rxn05326_c0: Hexanoyl acyl carrier protein malonyl CoA C acyltransferasedecarboxylating oxoacyl and enoyl reducing | NADH + H+ + (2E)-Hexenoyl-[acp] => NAD + Hexanoyl-ACP | cytosol_0 | 1.3.1.9, 2.3.1.86 | Ligilactobacillus_salivarius_MAG_02__testmultiplegenomes.RAST.CDS.958 or Ligilactobacillus_salivarius_MAG_02__testmultiplegenomes.RAST.CDS.1484 | -
rxn05331_c0: (3R)-3-Hydroxybutanoyl-[acyl-carrier-protein] hydro-lyase | D-3-Hydroxydodecanoyl-[acp] <=> H2O + (2E)-Dodecenoyl-[acp] | cytosol_0 | 2.3.1.85, 2.3.1.86, 4.2.1.58 | Ligilactobacillus_salivarius_MAG_02__testmultiplegenomes.RAST.CDS.962 or Ligilactobacillus_salivarius_MAG_02__testmultiplegenomes.RAST.CDS.970 | -
rxn05324_c0: Dodecanoyl acyl carrier protein malonyl CoA C acyltransferasedecarboxylating oxoacyl and enoyl reducing | NADH + 2 H+ + (2E)-Dodecenoyl-[acp] => NAD + Dodecanoyl-ACP | cytosol_0 | 1.3.1.9, 2.3.1.86 | Ligilactobacillus_salivarius_MAG_02__testmultiplegenomes.RAST.CDS.958 or Ligilactobacillus_salivarius_MAG_02__testmultiplegenomes.RAST.CDS.1484 | -
rxn06556_c0: Dodecanoyl-[acyl-carrier-protein] hydrolase | H2O + Dodecanoyl-ACP => H+ + ddca + ACP | cytosol_0 | 3.1.2.14, 3.1.2.21 | Ligilactobacillus_salivarius_MAG_02__testmultiplegenomes.RAST.CDS.1329 | -
rxn00533_c0: Acetyl-CoA:carbon-dioxide ligase (ADP-forming) | ATP + Acetyl-CoA + H2CO3 => ADP + Phosphate + H+ + Malonyl-CoA | cytosol_0 | 6.4.1.2 | Ligilactobacillus_salivarius_MAG_02__testmultiplegenomes.RAST.CDS.959 or Ligilactobacillus_salivarius_MAG_02__testmultiplegenomes.RAST.CDS.960 | -
rxn05332_c0: (3R)-3-Hydroxypalmitoyl-[acyl-carrier-protein] hydro-lyase | R-3-hydroxypalmitoyl-acyl-carrierprotein- <=> H2O + (2E)-Hexadecenoyl-[acp] | cytosol_0 | 2.3.1.85, 2.3.1.86, 4.2.1.61 | Ligilactobacillus_salivarius_MAG_02__testmultiplegenomes.RAST.CDS.970 or Ligilactobacillus_salivarius_MAG_02__testmultiplegenomes.RAST.CDS.962 | -
rxn05328_c0: Hexadecanoyl acyl carrier protein malonyl CoA C acyltransferasedecarboxylating oxoacyl and enoyl reducing | NADH + H+ + (2E)-Hexadecenoyl-[acp] => NAD + hexadecanoyl-acp | cytosol_0 | 1.3.1.9, 2.3.1.86 | Ligilactobacillus_salivarius_MAG_02__testmultiplegenomes.RAST.CDS.958 or Ligilactobacillus_salivarius_MAG_02__testmultiplegenomes.RAST.CDS.1484 | -
rxn06033_c0: Oleoyl-[acyl-carrier-protein] hydrolase | H2O + hexadecanoyl-acp => Palmitate + ACP | cytosol_0 | 2.3.1.85, 3.1.2.14 | Ligilactobacillus_salivarius_MAG_02__testmultiplegenomes.RAST.CDS.1329 | -
rxn05335_c0: (3R)-3-Hydroxypalmitoyl-[acyl-carrier-protein] hydro-lyase | HMA => (2E)-Tetradecenoyl-[acp] + H2O | cytosol_0 | 2.3.1.85, 2.3.1.86, 4.2.1.59 | unknown gene | -
rxn05323_c0: Tetradecanoyl acyl carrier protein malonyl CoA C acyltransferasedecarboxylating oxoacyl and enoyl reducing | NADH + 2 H+ + (2E)-Tetradecenoyl-[acp] => NAD + Myristoyl-ACP | cytosol_0 | 1.3.1.9, 2.3.1.86 | Ligilactobacillus_salivarius_MAG_02__testmultiplegenomes.RAST.CDS.958 or Ligilactobacillus_salivarius_MAG_02__testmultiplegenomes.RAST.CDS.1484 | -
rxn05333_c0: (3R)-3-Hydroxybutanoyl-[acyl-carrier-protein] hydro-lyase | (R)-3-Hydroxydecanoyl-[acyl-carrier protein] => H2O + (2E)-Decenoyl-[acp] + H+ | cytosol_0 | 2.3.1.85, 2.3.1.86, 4.2.1.58 | unknown gene | -
rxn05327_c0: Decanoyl acyl carrier protein malonyl CoA C acyltransferasedecarboxylating oxoacyl and enoyl reducing | NADH + 2 H+ + (2E)-Decenoyl-[acp] => NAD + Decanoyl-ACP | cytosol_0 | 1.3.1.9, 2.3.1.86 | Ligilactobacillus_salivarius_MAG_02__testmultiplegenomes.RAST.CDS.958 or Ligilactobacillus_salivarius_MAG_02__testmultiplegenomes.RAST.CDS.1484 | -
rxn08433_c0: fatty-acyl-ACP hydrolase | H2O + Decanoyl-ACP => H+ + Decanoate + ACP | cytosol_0 | 3.1.2.-, 3.1.2.14 | Ligilactobacillus_salivarius_MAG_02__testmultiplegenomes.RAST.CDS.1329 | -

Genes: Ligilactobacillus_salivarius_MAG_02__testmultiplegenomes.RAST.CDS.962, Ligilactobacillus_salivarius_MAG_02__testmultiplegenomes.RAST.CDS.970, Ligilactobacillus_salivarius_MAG_02__testmultiplegenomes.RAST.CDS.964, Ligilactobacillus_salivarius_MAG_02__testmultiplegenomes.RAST.CDS.958, Ligilactobacillus_salivarius_MAG_02__testmultiplegenomes.RAST.CDS.1484, Ligilactobacillus_salivarius_MAG_02__testmultiplegenomes.RAST.CDS.1292, Ligilactobacillus_salivarius_MAG_02__testmultiplegenomes.RAST.CDS.968, Ligilactobacillus_salivarius_MAG_02__testmultiplegenomes.RAST.CDS.966, Ligilactobacillus_salivarius_MAG_02__testmultiplegenomes.RAST.CDS.965, Ligilactobacillus_salivarius_MAG_02__testmultiplegenomes.RAST.CDS.1329, Ligilactobacillus_salivarius_MAG_02__testmultiplegenomes.RAST.CDS.967, Ligilactobacillus_salivarius_MAG_02__testmultiplegenomes.RAST.CDS.228, Ligilactobacillus_salivarius_MAG_02__testmultiplegenomes.RAST.CDS.959, Ligilactobacillus_salivarius_MAG_02__testmultiplegenomes.RAST.CDS.960